One subsystem of Path2Models BMID000000142319, a genome-scale metabolic model of alpha proteobacterium HIMB59: 2 reactions and 2 genes.
The model assigns no subsystems; reactions are grouped by the KEGG pathway of their KEGG reaction, so a group may be only a fragment of its pathway. Arrows are two-way because the pipeline did not curate directions.

- CoA + acetoacetyl-CoA(4-) <-> 2 acetyl-CoA(4-) in the intracellular. Acetyl-CoA:acetyl-CoA C-acetyltransferase (EC 2.3.1.16, 2.3.1.9), encoded by HIMB59_00002740. KEGG R00238.
- H(+) + acetoacetyl-CoA(4-) + NADPH <-> (S)-3-hydroxybutanoyl-CoA(4-) + NADP(+) in the intracellular. (S)-3-Hydroxybutanoyl-CoA:NADP+ oxidoreductase (EC 1.1.1.157, 1.1.1.35), encoded by HIMB59_00005790. KEGG R01976.

Subsystem: Benzoate degradation